A KEGG organism pathway
Organism: Burkholderia cepacia GG4 (Prokaryotes > Bacteria > Betaproteobacteria > Burkholderia)
Projected from a reference pathway through KEGG orthologs, so not all of it need apply to this organism.

Genes
* GEM_0243: 16S ribosomal RNA [K01977]
* GEM_1194: 16S ribosomal RNA [K01977]
* GEM_0244: 23S ribosomal RNA [K01980]
* GEM_1197: 23S ribosomal RNA [K01980]
* GEM_0245: 5S ribosomal RNA [K01985]
* GEM_1198: 5S ribosomal RNA [K01985]
* GEM_2973: 5S ribosomal RNA [K01985]
* GEM_3189: 5S ribosomal RNA [K01985]
* GEM_2473: 30S ribosomal protein S1 [K02945]
* GEM_1421: 30S ribosomal protein S2 [K02967]
* GEM_3167: RpsC protein [K02982]
* GEM_3148: ribosomal protein S4 [K02986]
* GEM_3156: 30S ribosomal protein S5 [K02988]
* GEM_1551: 30S ribosomal protein S6 [K02990]
* GEM_3177: 30S ribosomal protein S7 [K02992]
* GEM_3159: 30S ribosomal protein S8 [K02994]
* GEM_2843: RpsI protein [K02996]
* GEM_3174: 30S ribosomal protein S10 [K02946]
* GEM_3149: 30S ribosomal protein S11 [K02948]
* GEM_3178: RpsL protein [K02950]
* GEM_3150: 30S ribosomal protein S13 [K02952]
* GEM_3160: 30S ribosomal protein S14 [K02954]
* GEM_1156: RpsO protein [K02956]
* GEM_2451: 30S ribosomal protein S16 [K02959]
* GEM_3164: 30S ribosomal protein S17 [K02961]
* GEM_1553: RpsR protein [K02963]
* GEM_3169: 30S ribosomal protein S19 [K02965]
* GEM_0878: 30S ribosomal protein S20 [K02968]
* GEM_0149: 30S ribosomal protein S21 [K02970]
* GEM_4867: 30S ribosomal protein S21 [K02970]
* GEM_3184: 50S ribosomal protein L1 [K02863]
* GEM_3170: RplB protein [K02886]
* GEM_3173: 50S ribosomal protein L3 [K02906]
* GEM_3172: 50S ribosomal protein L4 [K02926]
* GEM_3161: RplE protein [K02931]
* GEM_3158: ribosomal protein L6 [K02933]
* GEM_1554: ribosomal protein L9 [K02939]
* GEM_3183: 50S ribosomal protein L10 [K02864]
* GEM_3185: RplK protein [K02867]
* GEM_3182: ribosomal protein L7/L12 [K02935]
* GEM_2844: ribosomal protein L13 [K02871]
* GEM_3163: 50S ribosomal protein L14 [K02874]
* GEM_3154: 50S ribosomal protein L15 [K02876]
* GEM_3166: 50S ribosomal protein L16 [K02878]
* GEM_3146: RplQ protein [K02879]
* GEM_3157: RplR protein [K02881]
* GEM_2448: 50S ribosomal protein L19 [K02884]
* GEM_1954: 50S ribosomal protein L20 [K02887]
* GEM_2938: RplU protein [K02888]
* GEM_3168: 50S ribosomal protein L22 [K02890]
* GEM_3171: 50S ribosomal protein L23 [K02892]
* GEM_3162: RplX protein [K02895]
* GEM_0636: 50S ribosomal protein L25 [K02897]
* GEM_2937: RpmA protein [K02899]
* GEM_0928: 50S ribosomal protein L28 [K02902]
* GEM_3165: RpmC protein [K02904]
* GEM_3155: 50S ribosomal protein L30 [K02907]
* GEM_1591: RpmE2 protein [K02909]
* GEM_2400: RpmF protein [K02911]
* GEM_0927: RpmG protein [K02913]
* GEM_0264: LSU ribosomal protein L34P [K02914]
* GEM_1955: 50S ribosomal protein L35 [K02916]
* GEM_3151: 50S ribosomal protein L36 [K02919]

Name of this pathway: Ribosome - Burkholderia cepacia GG4
KEGG pathway bct03010
Class: Genetic Information Processing > Translation
